# Cardiolipin Biosynthesis CL(14:0/i-15:0/i-15:0/a-17:0) (SMP0203469)

Organism: Homo sapiens
Category: Metabolite Pathway / Metabolic

## Reactions among these elements
1. Dihydroxyacetone phosphate + NADH => Glycerol 3-phosphate + NAD; catalysed by Glycerol-3-phosphate dehydrogenase [NAD(+)], cytoplasmic (GPD1)
2. Tetradecanoyl-CoA  + Glycerol 3-phosphate => Coenzyme A + LysoPA(14:0/0:0); catalysed by Glycerol-3-phosphate acyltransferase (GPAM), glycerol-3-phosphate acyltransferase

## Proteins
Glycerol-3-phosphate dehydrogenase [NAD(+)], cytoplasmic (GPD1, P21695); 1-Acyl-sn-glycerol-3-phosphate acyltransferase epsilon (AGPAT5, Q9NUQ2); Phosphatidate cytidylyltransferase 2 (CDS2, O95674); CDP-diacylglycerol--glycerol-3-phosphate 3-phosphatidyltransferase, mitochondrial (PGS1, Q32NB8); Phosphatidylglycerophosphatase and protein-tyrosine phosphatase 1 (PTPMT1, Q8WUK0); Cardiolipin synthase (CRLS1, Q9UJA2); Glycerol-3-phosphate acyltransferase

## Genes in the diagram
GPAM

## Metabolites
CDP-DG(i-15:0/a-17:0); Coenzyme A; Cytidine monophosphate; Cytidine triphosphate; Dihydroxyacetone phosphate; Glycerol 3-phosphate; Hydrogen Ion; Isopentadecanoyl-CoA; LysoPA(14:0/0:0); NAD; NADH; PA(14:0/i-15:0); PG(16:0/16:0); Phosphate; Pyrophosphate; Tetradecanoyl-CoA ; Water

## Summary
Cardiolipin (CL) is an important component of the inner mitochondrial membrane where it constitutes about 20% of the total lipid composition. It is essential for the optimal function of numerous enzymes that are involved in mitochondrial energy metabolism (Wikipedia). Cardiolipin biosynthesis occurs mainly in the mitochondria, but there also exists an alternative synthesis route for CDP-diacylglycerol that takes place in the endoplasmic reticulum. This second route may supplement this pathway. All membrane-localized enzymes are coloured dark green in the image. First, dihydroxyacetone phosphate (or glycerone phosphate) from glycolysis is used by the cytosolic enzyme glycerol-3-phosphate dehydrogenase [NAD(+)] to synthesize sn-glycerol 3-phosphate. Second, the mitochondrial outer membrane enzyme glycerol-3-phosphate acyltransferase esterifies an acyl-group to the sn-1 position of sn-glycerol 3-phosphate to form 1-acyl-sn-glycerol 3-phosphate (lysophosphatidic acid or LPA). Third, the enzyme 1-acyl-sn-glycerol-3-phosphate acyltransferase converts LPA into phosphatidic acid (PA or 1,2-diacyl-sn-glycerol 3-phosphate) by esterifying an acyl-group to the sn-2 position of the glycerol backbone. PA is then transferred to the inner mitochondrial membrane to continue cardiolipin synthesis. Fourth, magnesium-dependent phosphatidate cytidylyltransferase catalyzes the conversion of PA into CDP-diacylglycerol. Fifth, CDP-diacylglycerol--glycerol-3-phosphate 3-phosphatidyltransferase synthesizes phosphatidylglycerophosphate (PGP). Sixth, phosphatidylglycerophosphatase and protein-tyrosine phosphatase dephosphorylates PGP to form phosphatidylglycerol (PG). Last, cardiolipin synthase catalyzes the synthesis of cardiolipin by transferring a phosphatidyl group from a second CDP-diacylglycerol to PG. It requires a divalent metal cation cofactor.

## References
PMID 16678169, PMID 21173190, PMID 22409430, PMID 18238778, PMID 24549054, PMID 7772607, PMID 14702039, PMID 17974005